# Biosynthesis of nucleotide sugars - Bacillus subtilis subsp. subtilis OH 131.1
KEGG pathway bsus01250
Organism: Bacillus subtilis subsp. subtilis OH 131.1 (Prokaryotes > Bacteria > Bacilli > Bacillus)
Derived from the reference map by orthology, which does not show that the pathway is active here.
Class: Pathway map

UDP-MurNAc biosynthesis, Fru-6P => UDP-MurNAc (module M00995, complete in this genome):
1. D-Fructose 6-phosphate => D-Glucosamine 6-phosphate. L-Glutamine + D-Fructose 6-phosphate <=> L-Glutamate + D-Glucosamine 6-phosphate (R00768, EC 2.6.1.16). Catalysed by glutamine---fructose-6-phosphate transaminase (isomerizing): Q433_01145.
2. D-Glucosamine 6-phosphate => alpha-D-Glucosamine 1-phosphate. alpha-D-Glucosamine 1-phosphate <=> D-Glucosamine 6-phosphate (R02060, EC 5.4.2.10). Catalysed by phosphoglucosamine mutase: Q433_01135.
3. alpha-D-Glucosamine 1-phosphate => N-Acetyl-alpha-D-glucosamine 1-phosphate. Acetyl-CoA + alpha-D-Glucosamine 1-phosphate <=> CoA + N-Acetyl-alpha-D-glucosamine 1-phosphate (R05332, EC 2.3.1.157). Catalysed by bifunctional UDP-N-acetylglucosamine pyrophosphorylase / glucosamine-1-phosphate N-acetyltransferase: glmU (Q433_00325).
4. N-Acetyl-alpha-D-glucosamine 1-phosphate => UDP-N-acetyl-alpha-D-glucosamine. UTP + N-Acetyl-alpha-D-glucosamine 1-phosphate <=> Diphosphate + UDP-N-acetyl-alpha-D-glucosamine (R00416, EC 2.7.7.23). Catalysed by bifunctional UDP-N-acetylglucosamine pyrophosphorylase / glucosamine-1-phosphate N-acetyltransferase: glmU.
5. UDP-N-acetyl-alpha-D-glucosamine => UDP-N-acetyl-3-(1-carboxyvinyl)-D-glucosamine. Phosphoenolpyruvate + UDP-N-acetyl-alpha-D-glucosamine <=> UDP-N-acetyl-3-(1-carboxyvinyl)-D-glucosamine + Orthophosphate (R00660, EC 2.5.1.7). Catalysed by UDP-N-acetylglucosamine 1-carboxyvinyltransferase: Q433_20200, Q433_20395.
6. UDP-N-acetyl-3-(1-carboxyvinyl)-D-glucosamine => UDP-N-acetylmuramate. UDP-N-acetylmuramate + NAD+ <=> UDP-N-acetyl-3-(1-carboxyvinyl)-D-glucosamine + NADH + H+ (R03191, EC 1.3.1.98). Catalysed by UDP-N-acetylmuramate dehydrogenase: Q433_08735. Alternatively: UDP-N-acetylmuramate + NADP+ <=> UDP-N-acetyl-3-(1-carboxyvinyl)-D-glucosamine + NADPH + H+ (R03192, EC 1.3.1.98). Catalysed by UDP-N-acetylmuramate dehydrogenase: Q433_08735.

dTDP-L-Rha biosynthesis, Glc-1P => dTDP-L-Rha (module M00793, complete in this genome):
1. D-Glucose 1-phosphate => dTDP-glucose. dTTP + D-Glucose 1-phosphate <=> Diphosphate + dTDP-glucose (R02328, EC 2.7.7.24). Catalysed by glucose-1-phosphate thymidylyltransferase: Q433_20845.
2. dTDP-glucose => dTDP-4-oxo-6-deoxy-D-glucose. dTDP-glucose <=> dTDP-4-oxo-6-deoxy-D-glucose + H2O (R06513, EC 4.2.1.46). Catalysed by dTDP-glucose 4,6-dehydratase: Q433_20840.
3. dTDP-4-oxo-6-deoxy-D-glucose <=> dTDP-4-dehydro-beta-L-rhamnose (R06514, EC 5.1.3.13). Catalysed by dTDP-4-dehydrorhamnose 3,5-epimerase: Q433_20830.
4. dTDP-4-dehydro-beta-L-rhamnose => dTDP-L-rhamnose. dTDP-L-rhamnose + NADP+ <=> dTDP-4-dehydro-beta-L-rhamnose + NADPH + H+ (R02777, EC 1.1.1.133). Catalysed by dTDP-4-dehydrorhamnose reductase: Q433_20835.

UDP-Glc biosynthesis, Glc => UDP-Glc (module M00549, complete in this genome):
1. alpha-D-Glucose => alpha-D-Glucose 6-phosphate. ATP + alpha-D-Glucose <=> ADP + alpha-D-Glucose 6-phosphate (R01786, EC 2.7.1.2). Catalysed by glucokinase: Q433_13600.
2. alpha-D-Glucose 6-phosphate => D-Glucose 1-phosphate. D-Glucose 1-phosphate <=> alpha-D-Glucose 6-phosphate (R00959, EC 5.4.2.2). Catalysed by phosphoglucomutase: Q433_05290.
3. D-Glucose 1-phosphate => UDP-glucose. UTP + D-Glucose 1-phosphate <=> Diphosphate + UDP-glucose (R00289, EC 2.7.7.9). Catalysed by UTP--glucose-1-phosphate uridylyltransferase: Q433_10745, Q433_16740, Q433_19540.

UDP-Gal biosynthesis, Gal => UDP-Gal (module M00554, complete in this genome):
1. alpha-D-Galactose => alpha-D-Galactose 1-phosphate. ATP + alpha-D-Galactose <=> ADP + alpha-D-Galactose 1-phosphate (R01092, EC 2.7.1.6). Catalysed by galactokinase: Q433_21025.
2. alpha-D-Galactose 1-phosphate => UDP-alpha-D-galactose. UDP-glucose + alpha-D-Galactose 1-phosphate <=> D-Glucose 1-phosphate + UDP-alpha-D-galactose (R00955, EC 2.7.7.12). Catalysed by UDPglucose--hexose-1-phosphate uridylyltransferase: Q433_21020.

Further reactions:
- D-Glucose 1-phosphate => CDP-glucose. CTP + D-Glucose 1-phosphate <=> Diphosphate + CDP-glucose (R00956, EC 2.7.7.33). Catalysed by glucose-1-phosphate cytidylyltransferase: Q433_04095.
- D-Fructose 6-phosphate <=> D-Mannose 6-phosphate. D-Mannose 6-phosphate <=> D-Fructose 6-phosphate (R00772, EC 5.3.1.8). Catalysed by mannose-6-phosphate isomerase: Q433_03340, Q433_06840, Q433_19620.
- UDP-glucose => UDP-glucuronate. UDP-glucose + H2O + 2 NAD+ <=> UDP-glucuronate + 2 NADH + 2 H+ (R00286, EC 1.1.1.22). Catalysed by UDPglucose 6-dehydrogenase: Q433_16750, Q433_19475, Q433_19875.
- UDP-N-acetyl-alpha-D-glucosamine <=> UDP-N-acetyl-D-mannosamine (R00420, EC 5.1.3.14). Catalysed by UDP-N-acetylglucosamine 2-epimerase (non-hydrolysing): Q433_19520.
- UDP-glucose <=> UDP-alpha-D-galactose (R00291, EC 5.1.3.2). Catalysed by UDP-glucose 4-epimerase: Q433_21415.
- D-Glucose 1-phosphate => ADP-glucose. ATP + D-Glucose 1-phosphate <=> Diphosphate + ADP-glucose (R00948, EC 2.7.7.27). Catalysed by glucose-1-phosphate adenylyltransferase: Q433_16800, glgC (Q433_16805).
- alpha-D-Glucose 6-phosphate <=> D-Fructose 6-phosphate (R13199, EC 5.3.1.9). Catalysed by glucose-6-phosphate isomerase: Q433_17155.
- D-Fructose => D-Fructose 6-phosphate. ATP + D-Fructose <=> ADP + D-Fructose 6-phosphate (R00760, EC 2.7.1.4). Catalysed by fructokinase: Q433_03335, Q433_03485.

Modules complete in this genome:
- UDP-Glc biosynthesis, Glc => UDP-Glc (M00549)
- UDP-Gal biosynthesis, Gal => UDP-Gal (M00554)
- dTDP-L-Rha biosynthesis, Glc-1P => dTDP-L-Rha (M00793)
- UDP-GlcNAc biosynthesis, prokaryotes, Fru-6P => UDP-GlcNAc (M00909)
- UDP-MurNAc biosynthesis, Fru-6P => UDP-MurNAc (M00995)
